Pentose and glucuronate interconversions in Bacillus cereus B4264
Subsystem of AGORA2 Bacillus cereus B4264, a genome-scale metabolic model of Bacillus cereus B4264, version 2.01. It holds 11 reactions and 23 genes.

1. L-arabinitol:NADP oxidoreductase, EC 1.1.1.21
   L-arabinitol + NADP+ <=> L-arabinose + H+ + NADPH  (cytosol)
   Genes: BCB4264_RS20700 or BCB4264_RS01110 or BCB4264_RS25690

2. L-arabinose isomerase, EC 5.3.1.4
   L-arabinose <=> L-Ribulose  (cytosol)
   Genes: BCB4264_RS12845 or BCB4264_RS14685

3. 2-dehydro-3-deoxygluconokinase, EC 2.7.1.178, 2.7.1.45
   2-Dehydro-3-deoxy-D-gluconate + ATP => 2-Dehydro-3-deoxy-D-gluconate 6-phosphate + ADP + H+  (cytosol)
   Genes: BCB4264_RS03960

4. D ribose aldose ketose isomerase
   D-ribose <=> D-ribulose  (cytosol)
   Genes: BCB4264_RS06425

5. L-Galactono-1,4-lactone:oxygen 3-oxidoreductase
   L-Galactono-1,4-lactone + O2 <=> L-ascorbate + Hydrogen peroxide + H+  (cytosol)
   Genes: WP_000860337.1 or WP_001228101.1

6. D-Galactono-1,4-lactone hydroxyacylhydrolase
   gamma-D-Galactonolactone + H2O <=> D-Galactonate + H+  (cytosol)
   Genes: WP_001254073.1

7. ATP:D-galacturonate 1-phosphotransferase
   ATP + D-Galacturonate <=> ADP + D-Galacturonate 1-phosphate  (cytosol)
   Genes: WP_000537078.1 or BCB4264_RS14810 or WP_001079970.1 or BCB4264_RS15100 or WP_000106107.1

8. L-ribulose-5-phosphate 3-epimerase, EC 5.1.3.22, 5.-.-.-
   L-Ribulose 5-phosphate <=> L-Xylulose 5-phosphate  (cytosol)
   Genes: 405532.5.3816_38.peg

9. UDP galactose:undecaprenyl-phosphate galactose phosphotransferase
   Undecaprenyl phosphate + UDP-D-galactose(2-) <=> alpha-D-Galactosyl-diphosphoundecaprenol + UMP  (cytosol)
   Genes: BCB4264_RS08125 or BCB4264_RS26560

10. UDPglucoseNAD+ oxidoreductase, EC 1.1.1.22
   H2O + 2 NAD+ + UDPglucose <=> 3 H+ + 2 NADH + UDP-D-glucuronate  (cytosol)
   Genes: BCB4264_RS26215 or WP_000704932.1 or BCB4264_RS02570

11. xylose isomerase, EC 5.3.1.5
   aldehydo-D-xylose <=> D-xylulose  (cytosol)
   Genes: WP_000103654.1 or BCB4264_RS24795

Genes: BCB4264_RS20700, BCB4264_RS01110, BCB4264_RS25690, BCB4264_RS12845, BCB4264_RS14685, BCB4264_RS03960, BCB4264_RS06425, WP_000860337.1, WP_001228101.1, WP_001254073.1, WP_000537078.1, BCB4264_RS14810, WP_001079970.1, BCB4264_RS15100, WP_000106107.1, 405532.5.3816_38.peg, BCB4264_RS08125, BCB4264_RS26560, BCB4264_RS26215, WP_000704932.1, BCB4264_RS02570, WP_000103654.1, BCB4264_RS24795